Transport in an organism or community that the file does not name
Subsystem of GFM_TBhypometabat3838_SEED_model (celawson87/reverseEcology), a genome-scale metabolic model of an organism or community that the file does not name. It holds 36 reactions and 9 genes.
The model file names no subsystems; reactions are grouped by the subsystem or pathway that their identifiers have in BiGG, VMH, KEGG or MetaCyc, so a group may be only a fragment of its pathway.

reaction | equation | compartment | EC | gene rule | PMID
Dipeptide transport via ABC system (met-ala) | ATP [cytosol_0] + H2O [cytosol_0] + met-L-ala-L [extracellular_0] -> H+ [cytosol_0] + Phosphate [cytosol_0] + ADP [cytosol_0] + met-L-ala-L [cytosol_0] | several | 3.A.1.5.- | kb|g.250090.CDS.299 | -
L-Valine-ABC transport | ATP [cytosol_0] + H2O [cytosol_0] + L-Valine [extracellular_0] -> H+ [cytosol_0] + Phosphate [cytosol_0] + ADP [cytosol_0] + L-Valine [cytosol_0] | several | 3.6.3.22 | kb|g.250090.CDS.265 | -
Dipeptide transport via ABC system (ala-leu) | ATP [cytosol_0] + H2O [cytosol_0] + Ala-Leu [extracellular_0] -> H+ [cytosol_0] + Phosphate [cytosol_0] + ADP [cytosol_0] + Ala-Leu [cytosol_0] | several | 3.6.3.23, 3.A.1.5.- | kb|g.250090.CDS.299 | -
Gly-Cys ABC transporters | ATP [cytosol_0] + Gly-Cys [extracellular_0] + H2O [cytosol_0] -> Gly-Cys [cytosol_0] + Phosphate [cytosol_0] + ADP [cytosol_0] | several | 3.A.1.5.- | kb|g.250090.CDS.299 | -
Orthophosphate-ABC transport | ATP [cytosol_0] + H2O [cytosol_0] + Phosphate [extracellular_0] <-> H+ [cytosol_0] + 2 Phosphate [cytosol_0] + ADP [cytosol_0] | several | 3.6.3.27, 3.A.1.7.-, 7.3.2.1 | unknown genes and kb|g.250090.CDS.255 | -
Gly-Try ABC transporters | ATP [cytosol_0] + H2O [cytosol_0] + Gly-Tyr [extracellular_0] -> Phosphate [cytosol_0] + ADP [cytosol_0] + Gly-Tyr [cytosol_0] | several | 3.A.1.5.- | kb|g.250090.CDS.299 | -
sn-Glycerol ABC transport | ATP [cytosol_0] + Glycerol-3-phosphate [extracellular_0] + H2O [cytosol_0] -> H+ [cytosol_0] + Glycerol-3-phosphate [cytosol_0] + Phosphate [cytosol_0] + ADP [cytosol_0] | several | 3.6.3.20, 7.6.2.j | kb|g.250090.CDS.89 | -
potassium transport out via proton antiport | H+ [extracellular_0] + K+ [cytosol_0] <-> H+ [cytosol_0] + K+ [extracellular_0] | several | 2.A.37.-.- | kb|g.250090.CDS.8 or kb|g.250090.CDS.7 | -
Dipeptide transport via ABC system (cgly) | ATP [cytosol_0] + H2O [cytosol_0] + Cys-Gly [extracellular_0] -> H+ [cytosol_0] + Phosphate [cytosol_0] + ADP [cytosol_0] + Cys-Gly [cytosol_0] | several | 3.6.3.23, 3.A.1.5.- | kb|g.250090.CDS.299 | -
Dipeptide transport via ABC system (ala-glu) | ATP [cytosol_0] + H2O [cytosol_0] + ala-L-glu-L [extracellular_0] -> H+ [cytosol_0] + Phosphate [cytosol_0] + ADP [cytosol_0] + ala-L-glu-L [cytosol_0] | several | 3.A.1.5.- | kb|g.250090.CDS.299 | -
Dipeptide transport via ABC system (gly-asp) | gly-asp-L [extracellular_0] + ATP [cytosol_0] + H2O [cytosol_0] -> H+ [cytosol_0] + gly-asp-L [cytosol_0] + Phosphate [cytosol_0] + ADP [cytosol_0] | several | 3.6.3.23 | kb|g.250090.CDS.299 | -
Dipeptide transport via ABC system (ala-his) | ATP [cytosol_0] + H2O [cytosol_0] + Ala-His [extracellular_0] -> H+ [cytosol_0] + Phosphate [cytosol_0] + Ala-His [cytosol_0] + ADP [cytosol_0] | several | 3.6.3.23, 3.A.1.5.- | kb|g.250090.CDS.299 | -
Gly-Leu ABC transporters | ATP [cytosol_0] + Gly-Leu [extracellular_0] + H2O [cytosol_0] -> Gly-Leu [cytosol_0] + Phosphate [cytosol_0] + ADP [cytosol_0] | several | 3.A.1.5.- | kb|g.250090.CDS.299 | -
Dipeptide transport via ABC system (ala-asp) | ATP [cytosol_0] + H2O [cytosol_0] + ala-L-asp-L [extracellular_0] -> H+ [cytosol_0] + Phosphate [cytosol_0] + ADP [cytosol_0] + ala-L-asp-L [cytosol_0] | several | 3.6.3.23, 3.A.1.5.- | kb|g.250090.CDS.299 | -
Dipeptide transport via ABC system (ala-gln) | ATP [cytosol_0] + H2O [cytosol_0] + Ala-Gln [extracellular_0] -> H+ [cytosol_0] + Phosphate [cytosol_0] + ADP [cytosol_0] + Ala-Gln [cytosol_0] | several | 3.6.3.23, 3.A.1.5.- | kb|g.250090.CDS.299 | -
L-Isoleucine-ABC transport | ATP [cytosol_0] + H2O [cytosol_0] + L-Isoleucine [extracellular_0] -> H+ [cytosol_0] + Phosphate [cytosol_0] + ADP [cytosol_0] + L-Isoleucine [cytosol_0] | several | 3.6.3.22 | kb|g.250090.CDS.265 | -
Ammonia transport via diffusion | NH3 [extracellular_0] <-> NH3 [cytosol_0] | several | - | kb|g.250090.CDS.375 | -
L-Leucine-ABC transport | ATP [cytosol_0] + H2O [cytosol_0] + L-Leucine [extracellular_0] -> H+ [cytosol_0] + Phosphate [cytosol_0] + ADP [cytosol_0] + L-Leucine [cytosol_0] | several | 3.6.3.22 | kb|g.250090.CDS.265 | -
iron (II) transport via ABC system | ATP [cytosol_0] + H2O [cytosol_0] + Fe2+ [extracellular_0] -> H+ [cytosol_0] + Phosphate [cytosol_0] + Fe2+ [cytosol_0] + ADP [cytosol_0] | several | - | unknown gene | -
chlorideion transport out via diffusion | Cl- [extracellular_0] <-> Cl- [cytosol_0] | several | - | unknown gene | -
Dipeptide transport via ABC system (gly-glu) | ATP [cytosol_0] + H2O [cytosol_0] + gly-glu-L [extracellular_0] -> H+ [cytosol_0] + Phosphate [cytosol_0] + gly-glu-L [cytosol_0] + ADP [cytosol_0] | several | - | kb|g.250090.CDS.299 | -
Dipeptide transport via ABC system (gly-gln) | ATP [cytosol_0] + H2O [cytosol_0] + Gly-Gln [extracellular_0] -> H+ [cytosol_0] + Phosphate [cytosol_0] + ADP [cytosol_0] + Gly-Gln [cytosol_0] | several | 3.6.3.23, 3.A.1.5.- | kb|g.250090.CDS.299 | -
Dipeptide transport via ABC system (gly-asn) | gly-asn-L [extracellular_0] + ATP [cytosol_0] + H2O [cytosol_0] -> H+ [cytosol_0] + gly-asn-L [cytosol_0] + Phosphate [cytosol_0] + ADP [cytosol_0] | several | 3.A.1.5.- | kb|g.250090.CDS.299 | -
sulfate transport in via proton symport | H+ [extracellular_0] + Sulfate [extracellular_0] <-> H+ [cytosol_0] + Sulfate [cytosol_0] | several | 2.A.53.-.- | unknown gene | -
Dipeptide transport via ABC system (ala-gly) | ATP [cytosol_0] + H2O [cytosol_0] + L-alanylglycine [extracellular_0] -> H+ [cytosol_0] + Phosphate [cytosol_0] + L-alanylglycine [cytosol_0] + ADP [cytosol_0] | several | 3.6.3.23, 3.A.1.5.- | kb|g.250090.CDS.299 | -
Dipeptide transport via ABC system (gly-met) | ATP [cytosol_0] + Gly-Met [extracellular_0] + H2O [cytosol_0] -> H+ [cytosol_0] + Gly-Met [cytosol_0] + Phosphate [cytosol_0] + ADP [cytosol_0] | several | 3.6.3.23, 3.A.1.5.- | kb|g.250090.CDS.299 | -
D-Xylose-ABC transport | Xylose [extracellular_0] + ATP [cytosol_0] + H2O [cytosol_0] -> Xylose [cytosol_0] + H+ [cytosol_0] + Phosphate [cytosol_0] + ADP [cytosol_0] | several | - | kb|g.250090.CDS.72 and unknown gene and kb|g.250090.CDS.71 | -
Gly-Phe ABC transporters | Gly-Phe [extracellular_0] + ATP [cytosol_0] + H2O [cytosol_0] -> Gly-Phe [cytosol_0] + Phosphate [cytosol_0] + ADP [cytosol_0] | several | 3.A.1.5.- | kb|g.250090.CDS.299 | -
Urea transport via facilitate diffusion | Urea [extracellular_0] <-> Urea [cytosol_0] | several | - | unknown gene | -
Dipeptide transport via ABC system (ala-thr) | ATP [cytosol_0] + H2O [cytosol_0] + ala-L-Thr-L [extracellular_0] -> H+ [cytosol_0] + Phosphate [cytosol_0] + ala-L-Thr-L [cytosol_0] + ADP [cytosol_0] | several | 3.A.1.5.- | kb|g.250090.CDS.299 | -
Dipeptide transport via ABC system (gly-pro-L) | ATP [cytosol_0] + gly-pro-L [extracellular_0] + H2O [cytosol_0] -> H+ [cytosol_0] + gly-pro-L [cytosol_0] + Phosphate [cytosol_0] + ADP [cytosol_0] | several | 3.A.1.5.- | kb|g.250090.CDS.299 | -
magnesium transport via ABC system | ATP [cytosol_0] + H2O [cytosol_0] + Mg [extracellular_0] -> H+ [cytosol_0] + Phosphate [cytosol_0] + ADP [cytosol_0] + Mg [cytosol_0] | several | 3.6.3.2, 7.2.2.m | unknown gene | -
Fe3+-ABC transport | fe3 [extracellular_0] + ATP [cytosol_0] + H2O [cytosol_0] -> fe3 [cytosol_0] + H+ [cytosol_0] + Phosphate [cytosol_0] + ADP [cytosol_0] | several | 3.6.3.30, 7.2.2.e | unknown gene | -
H2Ot5 | H2O [cytosol_0] -> H2O [extracellular_0] | several | - | unknown gene | -
CO2 transport via diffusion | CO2 [extracellular_0] <-> CO2 [cytosol_0] | several | - | unknown gene | -
O2 transport via diffusion | O2 [extracellular_0] <-> O2 [cytosol_0] | several | - | unknown gene | -

Genes: kb|g.250090.CDS.299, kb|g.250090.CDS.265, kb|g.250090.CDS.255, kb|g.250090.CDS.89, kb|g.250090.CDS.8, kb|g.250090.CDS.7, kb|g.250090.CDS.375, kb|g.250090.CDS.72, kb|g.250090.CDS.71